1496.6001.PATRIC.KEGGprot.bhi (csbl/cdifficile_diet_interactions): Propanoate metabolism
Organism: an organism or community that the file does not name
8 reactions and 14 genes.
The model file names no subsystems; reactions are grouped by the subsystem or pathway that their identifiers have in BiGG, VMH, KEGG or MetaCyc, so a group may be only a fragment of its pathway.
Gene identifiers with a prefix, such as cdf:CD630_26780, appear to be sequence matches in KEGG and can belong to other species.

1. Acetoacetyl-CoA:acetate CoA-transferase (rxn00990_c), EC 2.8.3.-, 2.8.3.8
   Acetate + Acetoacetyl-CoA ⇌ Acetyl-CoA + Acetoacetate  (cytosol)
   Genes: cdf:CD630_26780 or cdc:CD196_2518

2. Lactoyl-CoA hydro-lyase (rxn02123_c), EC 4.2.1.54
   Lactoyl-CoA ⇌ Acrylyl-CoA + H2O  (cytosol)
   Genes: meg:DKB62_04100 or dmi:Desmer_1800 or cno:NT01CX_2368

3. 2-Hydroxybutyrate:NAD+ oxidoreductase (rxn00741_c), EC 1.1.1.27
   2-Hydroxybutyrate + NAD ⇌ NADH + H+ + 2-Oxobutyrate  (cytosol)
   Genes: vcp:H9L18_04950 or cdf:CD630_21640

4. Glycerone-Phosphate Phosphate-Lyase (Methylglyoxal-Forming) (rxn00748_c), EC 4.2.3.3
   Glycerone-phosphate → Phosphate + 2-Oxopropanal  (cytosol)
   Genes: cdf:CD630_11530

5. ATP:propanoate phosphotransferase (rxn28091_c), EC 2.7.2.1, 2.7.2.15
   Propionate + ATP ⇌ ADP + Propionyl phosphate  (cytosol)
   Genes: cdf:CD630_11750

6. PTAALT-RXN (rxn28107_c), EC 2.3.1.-, 2.3.1.222, 2.3.1.8
   Propionyl-CoA + Phosphate ⇌ Propionyl phosphate + CoA  (cytosol)
   Genes: rtg:NCTC13098_06494 or cdc:CD196_2524 or pdc:CDIF630_02124

7. Propanoate:CoA ligase (ADP-forming) (rxn00669_c), EC 6.2.1.13
   Propionate + ATP + CoA ⇌ ADP + Phosphate + Propionyl-CoA  (cytosol)
   Genes: tgg:A3K92_07265

8. Propane-1,3-diol:NAD+ 1-oxidoreductase (rxn01710_c), EC 1.1.1.1, 1.1.1.202
   Propanal + NADH + H+ ⇌ Optal + NAD  (cytosol)
   Genes: pdc:CDIF630_02111

Genes: cdf:CD630_26780, cdc:CD196_2518, rtg:NCTC13098_06494, cdc:CD196_2524, pdc:CDIF630_02124, meg:DKB62_04100, dmi:Desmer_1800, cno:NT01CX_2368, vcp:H9L18_04950, cdf:CD630_21640, cdf:CD630_11530, cdf:CD630_11750, tgg:A3K92_07265, pdc:CDIF630_02111